A KEGG organism pathway
Organism: Cellulomonas dongxiuzhuiae (Prokaryotes > Bacteria > Actinomycetota > Cellulomonas)
Projected from a reference pathway through KEGG orthologs, so not all of it need apply to this organism.
Only part of this genome's gene assignments is listed here. (part 3 of 6)

Reaction sequence 40
(8) Sirohydrochlorin <=> Siroheme. Siroheme + 2 H+ <=> Fe2+ + Sirohydrochlorin (R02864, EC 4.99.1.4). Catalysed by uroporphyrin-III C-methyltransferase / precorrin-2 dehydrogenase / sirohydrochlorin ferrochelatase: cobA.

Reaction sequence 41 (genes listed for only part of it)
(1) L-Glutamyl-tRNA(Glu) <=> (S)-4-Amino-5-oxopentanoate. Reaction R04109.
(2) (S)-4-Amino-5-oxopentanoate <=> 5-Aminolevulinate. Reaction R02272 (hemL), as in step 3 of reaction sequence 39.
(3) 5-Aminolevulinate <=> Porphobilinogen. Reaction R00036 (hemB), as in step 4 of reaction sequence 39.
(4) Porphobilinogen <=> Hydroxymethylbilane. Reaction R00084 (hemC), as in step 5 of reaction sequence 39.
(5) Hydroxymethylbilane <=> Uroporphyrinogen III. Reaction R03165 (KKR89_08675), as in step 6 of reaction sequence 39.
(6) Uroporphyrinogen III <=> Coproporphyrinogen III. Reaction R03197 (hemE), as in step 7 of reaction sequence 39.
(7) Coproporphyrinogen III <=> Coproporphyrin III. Reaction R04178.
(8) Coproporphyrin III <=> Fe-coproporphyrin III. Fe-coproporphyrin III + 2 H+ <=> Coproporphyrin III + Fe2+ (R11329, EC 4.99.1.9). Catalysed by protoporphyrin/coproporphyrin ferrochelatase: KKR89_12035.
(9) Fe-coproporphyrin III <=> Heme. Fe-coproporphyrin III + 2 Hydrogen peroxide <=> Heme + 2 CO2 + 4 H2O (R11522, EC 1.3.98.5). Catalysed by hydrogen peroxide-dependent heme synthase: KKR89_12030.

Reaction sequence 42 (genes listed for only part of it)
(1) Phosphoenolpyruvate + D-Erythrose 4-phosphate <=> 2-Dehydro-3-deoxy-D-arabino-heptonate 7-phosphate. Phosphoenolpyruvate + D-Erythrose 4-phosphate + H2O <=> 2-Dehydro-3-deoxy-D-arabino-heptonate 7-phosphate + Orthophosphate (R01826, EC 2.5.1.54). Catalysed by 3-deoxy-7-phosphoheptulonate synthase: KKR89_10460.
(2) 2-Dehydro-3-deoxy-D-arabino-heptonate 7-phosphate <=> 3-Dehydroquinate. 2-Dehydro-3-deoxy-D-arabino-heptonate 7-phosphate <=> 3-Dehydroquinate + Orthophosphate (R03083, EC 4.2.3.4). Catalysed by 3-dehydroquinate synthase: aroB (KKR89_09075).
(3) 3-Dehydroquinate <=> 3-Dehydroshikimate. 3-Dehydroquinate <=> 3-Dehydroshikimate + H2O (R03084, EC 4.2.1.10). Catalysed by 3-dehydroquinate dehydratase I: aroD (KKR89_17165).
(4) 3-Dehydroshikimate <=> Shikimate. Reaction R02413.
(5) Shikimate <=> Shikimate 3-phosphate. ATP + Shikimate <=> ADP + Shikimate 3-phosphate (R02412, EC 2.7.1.71). Catalysed by shikimate kinase: KKR89_09070.
(6) Shikimate 3-phosphate <=> 5-O-(1-Carboxyvinyl)-3-phosphoshikimate. Phosphoenolpyruvate + Shikimate 3-phosphate <=> Orthophosphate + 5-O-(1-Carboxyvinyl)-3-phosphoshikimate (R03460, EC 2.5.1.19). Catalysed by 3-phosphoshikimate 1-carboxyvinyltransferase: aroA (KKR89_05885).
(7) 5-O-(1-Carboxyvinyl)-3-phosphoshikimate <=> Chorismate. 5-O-(1-Carboxyvinyl)-3-phosphoshikimate <=> Chorismate + Orthophosphate (R01714, EC 4.2.3.5). Catalysed by chorismate synthase: aroC (KKR89_09060).

Reaction sequence 43
(1) Chorismate <=> Anthranilate. Chorismate + Ammonia <=> Anthranilate + Pyruvate + H2O (R00985, EC 4.1.3.27). Catalysed by anthranilate synthase component I: KKR89_10065. Alternatively: Chorismate + L-Glutamine <=> Anthranilate + Pyruvate + L-Glutamate (R00986, EC 4.1.3.27). Catalysed by anthranilate synthase component I: KKR89_10065.
(2) Anthranilate <=> N-(5-Phospho-D-ribosyl)anthranilate. N-(5-Phospho-D-ribosyl)anthranilate + Diphosphate <=> Anthranilate + 5-Phospho-alpha-D-ribose 1-diphosphate (R01073, EC 2.4.2.18). Catalysed by anthranilate phosphoribosyltransferase: trpD (KKR89_10505).
(3) N-(5-Phospho-D-ribosyl)anthranilate <=> 1-(2-Carboxyphenylamino)-1-deoxy-D-ribulose 5-phosphate (R03509, EC 5.3.1.24). Catalysed by phosphoribosyl isomerase A: priA.
(4) 1-(2-Carboxyphenylamino)-1-deoxy-D-ribulose 5-phosphate <=> Indoleglycerol phosphate. 1-(2-Carboxyphenylamino)-1-deoxy-D-ribulose 5-phosphate <=> Indoleglycerol phosphate + CO2 + H2O (R03508, EC 4.1.1.48). Catalysed by indole-3-glycerol phosphate synthase: trpC (KKR89_10035).
(5) Indoleglycerol phosphate <=> L-Tryptophan. L-Serine + Indoleglycerol phosphate <=> L-Tryptophan + D-Glyceraldehyde 3-phosphate + H2O (R02722, EC 4.2.1.20). Catalysed by tryptophan synthase alpha chain: KKR89_10025; tryptophan synthase beta chain: trpB (KKR89_10030); tryptophan synthase beta chain: KKR89_07970.

Reaction sequence 44
(1) L-Glutamine <=> Carbamoyl phosphate. Reaction R00575 (carB, carA), as in step 2 of reaction sequence 11.
(2) Carbamoyl phosphate <=> N-Carbamoyl-L-aspartate. Carbamoyl phosphate + L-Aspartate <=> Orthophosphate + N-Carbamoyl-L-aspartate (R01397, EC 2.1.3.2). Catalysed by aspartate carbamoyltransferase catalytic subunit: KKR89_09115.
(3) N-Carbamoyl-L-aspartate <=> (S)-Dihydroorotate. (S)-Dihydroorotate + H2O <=> N-Carbamoyl-L-aspartate (R01993, EC 3.5.2.3). Catalysed by dihydroorotase: KKR89_09120.
(4) (S)-Dihydroorotate <=> Orotate. (S)-Dihydroorotate + Quinone <=> Orotate + Hydroquinone (R01868, EC 1.3.5.2). Catalysed by dihydroorotate dehydrogenase: KKR89_10620.
(5) Orotate + 5-Phospho-alpha-D-ribose 1-diphosphate <=> Orotidine 5'-phosphate. Orotidine 5'-phosphate + Diphosphate <=> Orotate + 5-Phospho-alpha-D-ribose 1-diphosphate (R01870, EC 2.4.2.10). Catalysed by orotate phosphoribosyltransferase: KKR89_14820.
(6) Orotidine 5'-phosphate <=> UMP. Orotidine 5'-phosphate <=> UMP + CO2 (R00965, EC 4.1.1.23). Catalysed by orotidine-5'-phosphate decarboxylase: pyrF (KKR89_09140).

Reaction sequence 45 (genes listed for only part of it)
(1) Chorismate <=> Isochorismate. Reaction R01717.
(2) Isochorismate <=> 2-Succinyl-5-enolpyruvyl-6-hydroxy-3-cyclohexene-1-carboxylate. Isochorismate + 2-Oxoglutarate <=> 2-Succinyl-5-enolpyruvyl-6-hydroxy-3-cyclohexene-1-carboxylate + CO2 (R08165, EC 2.2.1.9). Catalysed by 2-succinyl-5-enolpyruvyl-6-hydroxy-3-cyclohexene-1-carboxylate synthase: menD (KKR89_13500).
(3) 2-Succinyl-5-enolpyruvyl-6-hydroxy-3-cyclohexene-1-carboxylate <=> (1R,6R)-6-Hydroxy-2-succinylcyclohexa-2,4-diene-1-carboxylate. Reaction R08166.
(4) (1R,6R)-6-Hydroxy-2-succinylcyclohexa-2,4-diene-1-carboxylate <=> 2-Succinylbenzoate. 2-Succinylbenzoate + H2O <=> (1R,6R)-6-Hydroxy-2-succinylcyclohexa-2,4-diene-1-carboxylate (R04031, EC 4.2.1.113). Catalysed by o-succinylbenzoate synthase: KKR89_13505.
(5) 2-Succinylbenzoate <=> 2-Succinylbenzoyl-CoA. ATP + 2-Succinylbenzoate + CoA <=> AMP + Diphosphate + 2-Succinylbenzoyl-CoA (R04030, EC 6.2.1.26). Catalysed by o-succinylbenzoate---CoA ligase: menE (KKR89_13525).
(6) 2-Succinylbenzoyl-CoA <=> 1,4-Dihydroxy-2-naphthoyl-CoA. 2-Succinylbenzoyl-CoA <=> 1,4-Dihydroxy-2-naphthoyl-CoA + H2O (R07263, EC 4.1.3.36). Catalysed by naphthoate synthase: KKR89_13510.
(7) 1,4-Dihydroxy-2-naphthoyl-CoA <=> 1,4-Dihydroxy-2-naphthoate. Reaction R07262.
(8) 1,4-Dihydroxy-2-naphthoate + all-trans-Polyprenyl diphosphate <=> Demethylmenaquinol. all-trans-Polyprenyl diphosphate + 1,4-Dihydroxy-2-naphthoate <=> Demethylmenaquinol + Diphosphate + CO2 (R10757, EC 2.5.1.74). Catalysed by 1,4-dihydroxy-2-naphthoate polyprenyltransferase: KKR89_13530.
(9) Demethylmenaquinol <=> Menaquinol. Demethylmenaquinol + S-Adenosyl-L-methionine <=> Menaquinol + S-Adenosyl-L-homocysteine (R09736, EC 2.1.1.163). Catalysed by demethylmenaquinone methyltransferase / 2-methoxy-6-polyprenyl-1,4-benzoquinol methylase: KKR89_13480.

Reaction sequence 46 (genes listed for only part of it)
(1) D-Glucose 1-phosphate <=> ADP-glucose. ATP + D-Glucose 1-phosphate <=> Diphosphate + ADP-glucose (R00948, EC 2.7.7.27). Catalysed by glucose-1-phosphate adenylyltransferase: KKR89_08260.
(2) ADP-glucose <=> Amylose. Reaction R02421.
(3) Amylose <=> Starch (R02110, EC 2.4.1.18). Catalysed by 1,4-alpha-glucan branching enzyme: glgB (KKR89_05380).
(4) Starch <=> Maltodextrin. Starch + n H2O <=> (n+1) Maltodextrin (R11261, EC 3.2.1.68). Catalysed by isoamylase: glgX (KKR89_05430), glgX (KKR89_08560).
(5) Maltodextrin <=> 1-alpha-D-[(1->4)-alpha-D-Glucosyl](n-1)-alpha-D-glucopyranoside (R01824, EC 5.4.99.15). Catalysed by (1->4)-alpha-D-glucan 1-alpha-D-glucosylmutase: treY (KKR89_08555).
(6) 1-alpha-D-[(1->4)-alpha-D-Glucosyl](n-1)-alpha-D-glucopyranoside <=> alpha,alpha-Trehalose. 1-alpha-D-[(1->4)-alpha-D-Glucosyl](n-1)-alpha-D-glucopyranoside + H2O <=> alpha,alpha-Trehalose + Maltodextrin (R11256, EC 3.2.1.141). Catalysed by maltooligosyltrehalose trehalohydrolase: treZ (KKR89_08550).

Reaction sequence 47 (genes listed for only part of it)
(1) UDP <=> dUDP. Reaction R02018 (nrdE, nrdF), as in step 7 of reaction sequence 9.
(2) dUDP <=> dUTP. Reaction R02331 (ndk), as in step 8 of reaction sequence 9.
(3) dUTP <=> dUMP. dUTP + H2O <=> dUMP + Diphosphate (R02100, EC 3.6.1.23). Catalysed by dUTP diphosphatase: dut (KKR89_08320).
(4) dUMP <=> dTMP. dUMP + 5,10-Methylenetetrahydrofolate <=> Dihydrofolate + dTMP (R02101, EC 2.1.1.45). Catalysed by thymidylate synthase: KKR89_07450.
(5) dTMP <=> dTDP. Reaction R02094.
(6) dTDP <=> dTTP. ATP + dTDP <=> ADP + dTTP (R02093, EC 2.7.4.6). Catalysed by nucleoside-diphosphate kinase: ndk.

Reaction sequence 48 (genes listed for only part of it)
(1) Uracil <=> 5,6-Dihydrouracil. Reaction R00978 or R00977.
(2) 5,6-Dihydrouracil <=> 3-Ureidopropionate. 5,6-Dihydrouracil + H2O <=> 3-Ureidopropionate (R02269, EC 3.5.2.2). Catalysed by dihydropyrimidinase: hydA (KKR89_06985).
(3) 3-Ureidopropionate <=> beta-Alanine. 3-Ureidopropionate + H2O <=> beta-Alanine + CO2 + Ammonia (R00905, EC 3.5.1.6). Catalysed by beta-ureidopropionase: KKR89_06980.
(4) New starting compound: Thymine <=> (R)-5,6-Dihydrothymine. Reaction R01415 or R11026.
(5) (R)-5,6-Dihydrothymine <=> (R)-3-Ureidoisobutyrate. (R)-5,6-Dihydrothymine + H2O <=> (R)-3-Ureidoisobutyrate (R03055, EC 3.5.2.2). Catalysed by dihydropyrimidinase: hydA.
(6) (R)-3-Ureidoisobutyrate <=> (R)-3-Amino-2-methylpropanoate. (R)-3-Ureidoisobutyrate + H2O <=> (R)-3-Amino-2-methylpropanoate + CO2 + Ammonia (R04666, EC 3.5.1.6). Catalysed by beta-ureidopropionase: KKR89_06980.

Reaction sequence 49 (genes listed for only part of it)
(1) L-Aspartate <=> Iminoaspartate. L-Aspartate + Oxygen <=> Iminoaspartate + Hydrogen peroxide (R00481, EC 1.4.3.16). Catalysed by L-aspartate oxidase: KKR89_03180.
(2) Iminoaspartate <=> Quinolinate. Quinolinate + 2 H2O + Orthophosphate <=> Iminoaspartate + Glycerone phosphate (R04292, EC 2.5.1.72). Catalysed by quinolinate synthase: nadA (KKR89_10570).
(3) Quinolinate <=> Nicotinate D-ribonucleotide. Reaction R03348.
(4) Nicotinate D-ribonucleotide <=> Deamino-NAD+. ATP + Nicotinate D-ribonucleotide <=> Diphosphate + Deamino-NAD+ (R03005, EC 2.7.7.18). Catalysed by nicotinate-nucleotide adenylyltransferase: nadD (KKR89_11410).
(5) Deamino-NAD+ <=> NAD+. ATP + Deamino-NAD+ + L-Glutamine + H2O <=> AMP + Diphosphate + NAD+ + L-Glutamate (R00257, EC 6.3.5.1). Catalysed by NAD+ synthase (glutamine-hydrolysing): KKR89_08805.

Reaction sequence 50 (genes listed for only part of it)
(1) L-Valine <=> 3-Methyl-2-oxobutanoic acid. Reaction R01214 (KKR89_05685, KKR89_08790), as in step 5 of reaction sequence 2.
(2) 3-Methyl-2-oxobutanoic acid <=> 2-Dehydropantoate. 5,10-Methylenetetrahydrofolate + 3-Methyl-2-oxobutanoic acid + H2O <=> Tetrahydrofolate + 2-Dehydropantoate (R01226, EC 2.1.2.11). Catalysed by 3-methyl-2-oxobutanoate hydroxymethyltransferase: panB (KKR89_10735).
(3) 2-Dehydropantoate <=> (R)-Pantoate. Reaction R02472.
(4) New starting compound: L-Aspartate <=> beta-Alanine. L-Aspartate <=> beta-Alanine + CO2 (R00489, EC 4.1.1.11, 4.1.1.15). Catalysed by aspartate 1-decarboxylase: KKR89_03175; glutamate decarboxylase: KKR89_01445.
(5) (R)-Pantoate + beta-Alanine <=> Pantothenate. ATP + (R)-Pantoate + beta-Alanine <=> AMP + Diphosphate + Pantothenate (R02473, EC 6.3.2.1). Catalysed by pantoate--beta-alanine ligase: panC (KKR89_03170).

Reaction sequence 51 (genes listed for only part of it)
(1) Sulfate <=> Adenylyl sulfate. ATP + Sulfate <=> Diphosphate + Adenylyl sulfate (R00529, EC 2.7.7.4). Catalysed by sulfate adenylyltransferase subunit 1: KKR89_08485; sulfate adenylyltransferase subunit 2: cysD (KKR89_08490).
(2) Adenylyl sulfate <=> 3'-Phosphoadenylyl sulfate. Reaction R00509.
(3) 3'-Phosphoadenylyl sulfate <=> Sulfite. Thioredoxin + 3'-Phosphoadenylyl sulfate <=> Thioredoxin disulfide + Sulfite + Adenosine 3',5'-bisphosphate (R02021, EC 1.8.4.8). Catalysed by phosphoadenosine phosphosulfate reductase: KKR89_08495.
(4) Sulfite <=> Hydrogen sulfide. Hydrogen sulfide + 3 NADP+ + 3 H2O <=> Sulfite + 3 NADPH + 3 H+ (R00858, EC 1.8.1.2). Catalysed by sulfite reductase (NADPH) flavoprotein alpha-component: KKR89_08650. Alternatively: Hydrogen sulfide + 6 Oxidized ferredoxin + 3 H2O <=> Sulfite + 6 Reduced ferredoxin + 6 H+ (R00859, EC 1.8.7.1). Catalysed by sulfite reductase (ferredoxin): KKR89_08505.

Reaction sequence 52 (genes listed for only part of it)
(1) Xanthine <=> Urate. Reaction R02103 or R02107.
(2) Urate <=> 5-Hydroxyisourate. Urate + Oxygen + H2O <=> 5-Hydroxyisourate + Hydrogen peroxide (R02106, EC 1.7.3.3). Catalysed by urate oxidase: pucL (KKR89_13785).
(3) 5-Hydroxyisourate <=> 5-Hydroxy-2-oxo-4-ureido-2,5-dihydro-1H-imidazole-5-carboxylate. 5-Hydroxyisourate + H2O <=> 5-Hydroxy-2-oxo-4-ureido-2,5-dihydro-1H-imidazole-5-carboxylate (R06601, EC 3.5.2.17). Catalysed by 5-hydroxyisourate hydrolase: uraH (KKR89_13780).
(4) 5-Hydroxy-2-oxo-4-ureido-2,5-dihydro-1H-imidazole-5-carboxylate <=> (S)-Allantoin. 5-Hydroxy-2-oxo-4-ureido-2,5-dihydro-1H-imidazole-5-carboxylate <=> (S)-Allantoin + CO2 (R06604, EC 4.1.1.97). Catalysed by 2-oxo-4-hydroxy-4-carboxy-5-ureidoimidazoline decarboxylase: uraD (KKR89_13775).
(5) (S)-Allantoin <=> Allantoate. (S)-Allantoin + H2O <=> Allantoate (R02425, EC 3.5.2.5). Catalysed by allantoinase: allB (KKR89_13790).
(6) Allantoate <=> Urea. Reaction R02422.

Reaction sequence 53 (genes listed for only part of it)
(1) Acetyl-CoA <=> Malonyl-CoA. ATP + Acetyl-CoA + HCO3- <=> ADP + Orthophosphate + Malonyl-CoA (R00742, EC 6.4.1.2). Catalysed by acetyl-CoA/propionyl-CoA/long-chain acyl-CoA carboxylase, biotin carboxylase, biotin carboxyl carrier protein: KKR89_05045.
(2) Malonyl-CoA <=> Malonyl-[acyl-carrier protein]. Malonyl-CoA + Acyl-carrier protein <=> CoA + Malonyl-[acyl-carrier protein] (R01626, EC 2.3.1.39). Catalysed by [acyl-carrier-protein] S-malonyltransferase: KKR89_10870.
(3) From the substrate of step 1: Acetyl-CoA <=> Acetyl-[acyl-carrier protein]. Reaction R01624.
(4) Acetyl-[acyl-carrier protein] + Malonyl-[acyl-carrier protein] <=> Acetoacetyl-[acp]. Acetyl-[acyl-carrier protein] + Malonyl-[acyl-carrier protein] <=> Acetoacetyl-[acp] + CO2 + Acyl-carrier protein (R04355, EC 2.3.1.179). Catalysed by 3-oxoacyl-[acyl-carrier-protein] synthase II: KKR89_10885.
* Alternative to steps 3-4: Acetyl-CoA + Malonyl-[acyl-carrier protein] <=> Acetoacetyl-[acp]. Acetyl-CoA + Malonyl-[acyl-carrier protein] <=> Acetoacetyl-[acp] + CoA + CO2 (R10707, EC 2.3.1.180). Catalysed by 3-oxoacyl-[acyl-carrier-protein] synthase III: KKR89_01975, KKR89_10875.

Reaction sequence 54 (genes listed for only part of it)
(1) GTP <=> (8S)-3',8-Cyclo-7,8-dihydroguanosine 5'-triphosphate. GTP + S-Adenosyl-L-methionine + Reduced acceptor <=> (8S)-3',8-Cyclo-7,8-dihydroguanosine 5'-triphosphate + 5'-Deoxyadenosine + L-Methionine + Acceptor (R09394, EC 4.1.99.22). Catalysed by GTP 3',8-cyclase: moaA (KKR89_08620).
(2) (8S)-3',8-Cyclo-7,8-dihydroguanosine 5'-triphosphate <=> Precursor Z. (8S)-3',8-Cyclo-7,8-dihydroguanosine 5'-triphosphate + H2O <=> Precursor Z + Diphosphate (R11372, EC 4.6.1.17). Catalysed by cyclic pyranopterin monophosphate synthase: moaC (KKR89_08630).
(3) Precursor Z <=> Molybdopterin. Precursor Z + 2 Thiocarboxy-[sulfur-carrier protein] <=> Molybdopterin + 2 Sulfur-carrier protein (R09395, EC 2.8.1.12). Catalysed by molybdopterin synthase catalytic subunit: KKR89_08610.
(4) Molybdopterin <=> Adenylated molybdopterin. Reaction R09726.
(5) Adenylated molybdopterin <=> Molybdoenzyme molybdenum cofactor. Adenylated molybdopterin + Molybdate <=> Molybdoenzyme molybdenum cofactor + AMP + H2O (R09735, EC 2.10.1.1). Catalysed by molybdopterin molybdotransferase: KKR89_04175, KKR89_08625.

Reaction sequence 55
(1) L-Ornithine <=> L-Glutamate 5-semialdehyde. L-Ornithine + 2-Oxoglutarate <=> L-Glutamate 5-semialdehyde + L-Glutamate (R00667, EC 2.6.1.13). Catalysed by ornithine--oxo-acid transaminase: rocD (KKR89_03880).
(2) L-Glutamate 5-semialdehyde <=> (S)-1-Pyrroline-5-carboxylate. L-Glutamate 5-semialdehyde <=> (S)-1-Pyrroline-5-carboxylate + H2O (R03314). Non-enzymatic.
(3) (S)-1-Pyrroline-5-carboxylate <=> L-Proline. L-Proline + NAD+ <=> (S)-1-Pyrroline-5-carboxylate + NADH + H+ (R01248, EC 1.5.1.2). Catalysed by pyrroline-5-carboxylate reductase: proC. Alternatively: Reaction R01251 (proC), as in step 4 of reaction sequence 26.
(4) L-Proline <=> (S)-1-Pyrroline-5-carboxylate. Reaction R01253 (KKR89_12230), as in step 1 of reaction sequence 31.

Reaction sequence 56 (genes listed for only part of it)
(1) AMP <=> IMP. Reaction R00181.
(2) IMP <=> Inosine. IMP + H2O <=> Inosine + Orthophosphate (R01126, EC 3.1.3.5). Catalysed by 5'-nucleotidase: KKR89_14800.
(3) From the substrate of step 1: AMP <=> Adenosine. AMP + H2O <=> Adenosine + Orthophosphate (R00183, EC 3.1.3.5). Catalysed by 5'-nucleotidase: KKR89_14800.
(4) Adenosine <=> Inosine. Adenosine + H2O <=> Inosine + Ammonia (R01560, EC 3.5.4.4). Catalysed by adenosine deaminase: KKR89_05010, KKR89_13300; purine-nucleoside/S-methyl-5'-thioadenosine phosphorylase / adenosine deaminase: pgeF (KKR89_07790).
(5) Inosine <=> Hypoxanthine. Inosine + Orthophosphate <=> Hypoxanthine + alpha-D-Ribose 1-phosphate (R01863, EC 2.4.2.1). Catalysed by purine-nucleoside phosphorylase: KKR89_05030; purine-nucleoside/S-methyl-5'-thioadenosine phosphorylase / adenosine deaminase: pgeF.
(6) Hypoxanthine <=> Xanthine. Reaction R01768 or R01769.
(7) Xanthine <=> Urate. Reaction R02103 or R02107.

Reaction sequence 57
(1) Chorismate <=> Prephenate (R01715, EC 5.4.99.5). Catalysed by chorismate mutase: KKR89_06855.
(2) Prephenate <=> Phenylpyruvate. Prephenate <=> Phenylpyruvate + H2O + CO2 (R01373, EC 4.2.1.51). Catalysed by prephenate dehydratase: pheA (KKR89_16030).
(3) Phenylpyruvate <=> L-Phenylalanine. L-Phenylalanine + 2-Oxoglutarate <=> Phenylpyruvate + L-Glutamate (R00694, EC 2.6.1.1, 2.6.1.9). Catalysed by aspartate aminotransferase: KKR89_13280; histidinol-phosphate aminotransferase: KKR89_07855, hisC.

Reaction sequence 58
(1) Chorismate <=> Prephenate. Reaction R01715 (KKR89_06855), as in step 1 of reaction sequence 57.
(2) Prephenate <=> 3-(4-Hydroxyphenyl)pyruvate. Prephenate + NAD+ <=> 3-(4-Hydroxyphenyl)pyruvate + CO2 + NADH + H+ (R01728, EC 1.3.1.12). Catalysed by prephenate dehydrogenase: KKR89_09665.
(3) 3-(4-Hydroxyphenyl)pyruvate <=> L-Tyrosine. L-Tyrosine + 2-Oxoglutarate <=> 3-(4-Hydroxyphenyl)pyruvate + L-Glutamate (R00734, EC 2.6.1.1, 2.6.1.9). Catalysed by aspartate aminotransferase: KKR89_13280; histidinol-phosphate aminotransferase: KKR89_07855, hisC.

Reaction sequence 59 (genes listed for only part of it)
(1) L-Glutamate <=> 4-Aminobutanoate. L-Glutamate <=> 4-Aminobutanoate + CO2 (R00261, EC 4.1.1.15). Catalysed by glutamate decarboxylase: KKR89_01445.
(2) 4-Aminobutanoate <=> Succinate semialdehyde. Reaction R01648 or R10178.
(3) Succinate semialdehyde <=> Succinate. Succinate semialdehyde + NAD+ + H2O <=> Succinate + NADH + H+ (R00713, EC 1.2.1.16). Catalysed by succinate-semialdehyde dehydrogenase / glutarate-semialdehyde dehydrogenase: KKR89_07445, KKR89_12795. Alternatively: Succinate semialdehyde + NADP+ + H2O <=> Succinate + NADPH + H+ (R00714, EC 1.2.1.16, 1.2.1.79). Catalysed by succinate-semialdehyde dehydrogenase / glutarate-semialdehyde dehydrogenase: KKR89_07445, KKR89_12795.

Reaction sequence 60 (genes listed for only part of it)
(1) Sedoheptulose 7-phosphate <=> D-glycero-beta-D-manno-Heptose 7-phosphate (R05645, EC 5.3.1.28). Catalysed by D-sedoheptulose 7-phosphate isomerase: KKR89_08705.
(2) D-glycero-beta-D-manno-Heptose 7-phosphate <=> D-glycero-beta-D-manno-Heptose 1,7-bisphosphate. ATP + D-glycero-beta-D-manno-Heptose 7-phosphate <=> ADP + D-glycero-beta-D-manno-Heptose 1,7-bisphosphate (R05646, EC 2.7.1.167). Catalysed by D-beta-D-heptose 7-phosphate kinase / D-beta-D-heptose 1-phosphate adenosyltransferase: KKR89_08700.
(3) D-glycero-beta-D-manno-Heptose 1,7-bisphosphate <=> D-glycero-beta-D-manno-Heptose 1-phosphate. Reaction R05647.
(4) D-glycero-beta-D-manno-Heptose 1-phosphate <=> ADP-D-glycero-beta-D-manno-heptose. ATP + D-glycero-beta-D-manno-Heptose 1-phosphate <=> Diphosphate + ADP-D-glycero-beta-D-manno-heptose (R05644, EC 2.7.7.70). Catalysed by D-beta-D-heptose 7-phosphate kinase / D-beta-D-heptose 1-phosphate adenosyltransferase: KKR89_08700.
(5) ADP-D-glycero-beta-D-manno-heptose <=> ADP-L-glycero-beta-D-manno-heptose. Reaction R05176.

Reaction sequence 61 (genes listed for only part of it)
(1) Tetrahydrofolate <=> 5,10-Methylenetetrahydrofolate. 5,10-Methylenetetrahydrofolate + Glycine + H2O <=> Tetrahydrofolate + L-Serine (R00945, EC 2.1.2.1). Catalysed by glycine hydroxymethyltransferase: KKR89_12500.
(2) 5,10-Methylenetetrahydrofolate <=> 5,10-Methenyltetrahydrofolate. 5,10-Methylenetetrahydrofolate + NADP+ <=> 5,10-Methenyltetrahydrofolate + NADPH (R01220, EC 1.5.1.5). Catalysed by methylenetetrahydrofolate dehydrogenase (NADP+) / methenyltetrahydrofolate cyclohydrolase: KKR89_12495.
(3) 5,10-Methenyltetrahydrofolate <=> 10-Formyltetrahydrofolate. 5,10-Methenyltetrahydrofolate + H2O <=> 10-Formyltetrahydrofolate + H+ (R01655, EC 3.5.4.9). Catalysed by methylenetetrahydrofolate dehydrogenase (NADP+) / methenyltetrahydrofolate cyclohydrolase: KKR89_12495.
(4) 10-Formyltetrahydrofolate <=> Tetrahydrofolate. Reaction R00943.

Reaction sequence 62 (genes listed for only part of it)
(1) Pyruvate <=> (R)-2-Methylmalate. Reaction R07399.
(2) (R)-2-Methylmalate <=> 2-Methylmaleate. (R)-2-Methylmalate <=> 2-Methylmaleate + H2O (R03896, EC 4.2.1.35). Catalysed by 3-isopropylmalate/(R)-2-methylmalate dehydratase large subunit: leuC; 3-isopropylmalate/(R)-2-methylmalate dehydratase small subunit: leuD.
(3) 2-Methylmaleate <=> D-erythro-3-Methylmalate. 2-Methylmaleate + H2O <=> D-erythro-3-Methylmalate (R03898, EC 4.2.1.35). Catalysed by 3-isopropylmalate/(R)-2-methylmalate dehydratase large subunit: leuC; 3-isopropylmalate/(R)-2-methylmalate dehydratase small subunit: leuD.
(4) D-erythro-3-Methylmalate <=> 2-Oxobutanoate. 2-Oxobutanoate + CO2 + NADH + H+ <=> D-erythro-3-Methylmalate + NAD+ (R00994, EC 1.1.1.85). Catalysed by 3-isopropylmalate dehydrogenase: KKR89_05680.

Reaction sequence 63 (genes listed for only part of it)
(1) D-Galactose <=> alpha-D-Galactose (R10619, EC 5.1.3.3). Catalysed by aldose 1-epimerase: KKR89_05970.
(2) alpha-D-Galactose <=> alpha-D-Galactose 1-phosphate. ATP + alpha-D-Galactose <=> ADP + alpha-D-Galactose 1-phosphate (R01092, EC 2.7.1.6). Catalysed by galactokinase: galK (KKR89_12465).
(3) alpha-D-Galactose 1-phosphate + UDP-glucose <=> UDP-alpha-D-galactose + D-Glucose 1-phosphate. Reaction R00955.
(4) UDP-alpha-D-galactose <=> UDP-glucose. UDP-glucose <=> UDP-alpha-D-galactose (R00291, EC 5.1.3.2). Catalysed by UDP-glucose 4-epimerase: galE (KKR89_14420).

Reaction sequence 64 (genes listed for only part of it)
(1) L-Methionine <=> S-Adenosyl-L-methionine. Orthophosphate + Diphosphate + S-Adenosyl-L-methionine <=> ATP + L-Methionine + H2O (R00177, EC 2.5.1.6). Catalysed by S-adenosylmethionine synthetase: metK (KKR89_09170).
(2) S-Adenosyl-L-methionine <=> S-Adenosyl-L-homocysteine. Reaction R10404.
(3) S-Adenosyl-L-homocysteine <=> S-Ribosyl-L-homocysteine. S-Adenosyl-L-homocysteine + H2O <=> S-Ribosyl-L-homocysteine + Adenine (R00194, EC 3.2.2.9). Catalysed by adenosylhomocysteine nucleosidase: mtnN (KKR89_06325).
(4) S-Ribosyl-L-homocysteine <=> L-Homocysteine. S-Ribosyl-L-homocysteine <=> (S)-4,5-Dihydroxypentane-2,3-dione + L-Homocysteine (R01291, EC 4.4.1.21). Catalysed by S-ribosylhomocysteine lyase: KKR89_06330.
(5) L-Homocysteine <=> L-Cystathionine. Reaction R10305.
(6) L-Cystathionine <=> L-Cysteine. Reaction R01001.

Reaction sequence 65 (genes listed for only part of it)
(1) 5-(2-Hydroxyethyl)-4-methylthiazole <=> 4-Methyl-5-(2-phosphooxyethyl)thiazole. Reaction R04448.
(2) New starting compound: 4-Amino-5-hydroxymethyl-2-methylpyrimidine <=> 4-Amino-2-methyl-5-(phosphooxymethyl)pyrimidine. ATP + 4-Amino-5-hydroxymethyl-2-methylpyrimidine <=> ADP + 4-Amino-2-methyl-5-(phosphooxymethyl)pyrimidine (R03471, EC 2.7.1.49). Catalysed by hydroxymethylpyrimidine kinase / phosphomethylpyrimidine kinase / thiamine-phosphate diphosphorylase: thiD (KKR89_07975).
(3) 4-Amino-2-methyl-5-(phosphooxymethyl)pyrimidine <=> 4-Amino-5-hydroxymethyl-2-methylpyrimidine diphosphate. ATP + 4-Amino-2-methyl-5-(phosphooxymethyl)pyrimidine <=> ADP + 4-Amino-5-hydroxymethyl-2-methylpyrimidine diphosphate (R04509, EC 2.7.4.7). Catalysed by hydroxymethylpyrimidine kinase / phosphomethylpyrimidine kinase / thiamine-phosphate diphosphorylase: thiD.
(4) 4-Amino-5-hydroxymethyl-2-methylpyrimidine diphosphate + 4-Methyl-5-(2-phosphooxyethyl)thiazole <=> Thiamin monophosphate. 4-Amino-5-hydroxymethyl-2-methylpyrimidine diphosphate + 4-Methyl-5-(2-phosphooxyethyl)thiazole <=> Diphosphate + Thiamin monophosphate (R03223, EC 2.5.1.3). Catalysed by thiamine-phosphate pyrophosphorylase: thiE (KKR89_02405); hydroxymethylpyrimidine kinase / phosphomethylpyrimidine kinase / thiamine-phosphate diphosphorylase: thiD.

Reaction sequence 66 (genes listed for only part of it)
(1) L-Arginine <=> Agmatine. Reaction R00566.
(2) Agmatine <=> Putrescine. Agmatine + H2O <=> Putrescine + Urea (R01157, EC 3.5.3.11). Catalysed by agmatinase: speB (KKR89_02155), speB (KKR89_02160).
(3) New starting compound: S-Adenosyl-L-methionine <=> S-Adenosylmethioninamine. Reaction R00178.
(4) S-Adenosylmethioninamine + Putrescine <=> Spermidine. S-Adenosylmethioninamine + Putrescine <=> 5'-Methylthioadenosine + Spermidine (R01920, EC 2.5.1.16). Catalysed by spermidine synthase: KKR89_17445.

Reaction sequence 67
(1) Starch <=> D-Glucose 1-phosphate. Starch + Orthophosphate <=> Amylose + D-Glucose 1-phosphate (R02111, EC 2.4.1.1). Catalysed by glycogen phosphorylase: KKR89_02750, glgP (KKR89_05415); 4-alpha-glucanotransferase: malQ (KKR89_06690).
(2) D-Glucose 1-phosphate <=> D-Glucose 6-phosphate (R08639, EC 5.4.2.2). Catalysed by phosphoglucomutase: pgm.

Reaction sequence 68 (genes listed for only part of it)
(1) GMP <=> Guanosine. GMP + H2O <=> Guanosine + Orthophosphate (R01227, EC 3.1.3.5). Catalysed by 5'-nucleotidase: KKR89_14800.
(2) Guanosine <=> Guanine. Guanosine + Orthophosphate <=> Guanine + alpha-D-Ribose 1-phosphate (R02147, EC 2.4.2.1). Catalysed by purine-nucleoside phosphorylase: KKR89_05030; purine-nucleoside/S-methyl-5'-thioadenosine phosphorylase / adenosine deaminase: pgeF.
(3) Guanine <=> Xanthine. Reaction R01676.
(4) Xanthine <=> Urate. Reaction R02103 or R02107.

Further reactions
* Acetoacetyl-[acp] <=> (3R)-3-Hydroxybutanoyl-[acyl-carrier protein]. (3R)-3-Hydroxybutanoyl-[acyl-carrier protein] + NADP+ <=> Acetoacetyl-[acp] + NADPH + H+ (R04533, EC 1.1.1.100). Catalysed by 3-oxoacyl-[acyl-carrier protein] reductase: KKR89_01260, KKR89_14645.
* Butyryl-[acp] + Malonyl-[acyl-carrier protein] <=> 3-Oxohexanoyl-[acp]. Butyryl-[acp] + Malonyl-[acyl-carrier protein] <=> 3-Oxohexanoyl-[acp] + CO2 + Acyl-carrier protein (R04952, EC 2.3.1.179). Catalysed by 3-oxoacyl-[acyl-carrier-protein] synthase II: KKR89_10885.
* 3-Oxohexanoyl-[acp] <=> (3R)-3-Hydroxyhexanoyl-[acyl-carrier protein]. (3R)-3-Hydroxyhexanoyl-[acyl-carrier protein] + NADP+ <=> 3-Oxohexanoyl-[acp] + NADPH + H+ (R04953, EC 1.1.1.100). Catalysed by 3-oxoacyl-[acyl-carrier protein] reductase: KKR89_01260, KKR89_14645.
* Hexanoyl-[acp] + Malonyl-[acyl-carrier protein] <=> 3-Oxooctanoyl-[acp]. Hexanoyl-[acp] + Malonyl-[acyl-carrier protein] <=> 3-Oxooctanoyl-[acp] + CO2 + Acyl-carrier protein (R04957, EC 2.3.1.179). Catalysed by 3-oxoacyl-[acyl-carrier-protein] synthase II: KKR89_10885.
* 3-Oxooctanoyl-[acp] <=> (3R)-3-Hydroxyoctanoyl-[acyl-carrier protein]. (3R)-3-Hydroxyoctanoyl-[acyl-carrier protein] + NADP+ <=> 3-Oxooctanoyl-[acp] + NADPH + H+ (R04536, EC 1.1.1.100). Catalysed by 3-oxoacyl-[acyl-carrier protein] reductase: KKR89_01260, KKR89_14645.
* Octanoyl-[acp] + Malonyl-[acyl-carrier protein] <=> 3-Oxodecanoyl-[acp]. Octanoyl-[acp] + Malonyl-[acyl-carrier protein] <=> 3-Oxodecanoyl-[acp] + CO2 + Acyl-carrier protein (R04960, EC 2.3.1.179). Catalysed by 3-oxoacyl-[acyl-carrier-protein] synthase II: KKR89_10885.
* 3-Oxodecanoyl-[acp] <=> (3R)-3-Hydroxydecanoyl-[acyl-carrier protein]. (3R)-3-Hydroxydecanoyl-[acyl-carrier protein] + NADP+ <=> 3-Oxodecanoyl-[acp] + NADPH (R04534, EC 1.1.1.100). Catalysed by 3-oxoacyl-[acyl-carrier protein] reductase: KKR89_01260, KKR89_14645.
* Decanoyl-[acp] + Malonyl-[acyl-carrier protein] <=> 3-Oxododecanoyl-[acp]. Decanoyl-[acp] + Malonyl-[acyl-carrier protein] <=> 3-Oxododecanoyl-[acp] + CO2 + Acyl-carrier protein (R04963, EC 2.3.1.179). Catalysed by 3-oxoacyl-[acyl-carrier-protein] synthase II: KKR89_10885.
* 3-Oxododecanoyl-[acp] <=> (3R)-3-Hydroxydodecanoyl-[acyl-carrier protein]. (3R)-3-Hydroxydodecanoyl-[acyl-carrier protein] + NADP+ <=> 3-Oxododecanoyl-[acp] + NADPH + H+ (R04964, EC 1.1.1.100). Catalysed by 3-oxoacyl-[acyl-carrier protein] reductase: KKR89_01260, KKR89_14645.
* Dodecanoyl-[acyl-carrier protein] + Malonyl-[acyl-carrier protein] <=> 3-Oxotetradecanoyl-[acp]. Dodecanoyl-[acyl-carrier protein] + Malonyl-[acyl-carrier protein] <=> 3-Oxotetradecanoyl-[acp] + CO2 + Acyl-carrier protein (R04726, EC 2.3.1.179). Catalysed by 3-oxoacyl-[acyl-carrier-protein] synthase II: KKR89_10885.

Name of this pathway: Metabolic pathways - Cellulomonas dongxiuzhuiae
KEGG pathway cdon01100
